Folate biosynthesis in Burkholderia cenocepacia (strain MC0-3)
Subsystem of Path2Models BMID000000141051, a genome-scale metabolic model of Burkholderia cenocepacia (strain MC0-3). It holds 27 reactions and 28 genes.
The model assigns no subsystems; reactions are grouped by the KEGG pathway of their KEGG reaction, so a group may be only a fragment of its pathway. Arrows are two-way because the pipeline did not curate directions.

reaction | equation | compartment | EC | gene rule | PMID
MNXR14999_i: dihydrofolate:NAD+ oxidoreductase | H(+) + NADH(2-) + folate <-> dihydrofolate(2-) + NAD(+) | intracellular | 1.5.1.3 | Bcenmc03_1041 | -
MNXR14705_i: 5,6,7,8-tetrahydrofolate:NAD+ oxidoreductase | H(+) + NADH(2-) + dihydrofolate(2-) <-> (6S)-5,6,7,8-tetrahydrofolate + NAD(+) | intracellular | 1.5.1.3 | Bcenmc03_1041 | -
MNXR14706_i: 5,6,7,8-tetrahydrofolate:NAD+ oxidoreductase | 2 H(+) + 2 NADH(2-) + folate <-> (6S)-5,6,7,8-tetrahydrofolate + 2 NAD(+) | intracellular | 1.5.1.3 | Bcenmc03_1041 | -
MNXR1561_i: 5,6,7,8-tetrahydrofolate:NADP+ oxidoreductase | H(+) + dihydrofolate(2-) + NADPH <-> NADP(+) + (6S)-5,6,7,8-tetrahydrofolate | intracellular | 1.5.1.3 | Bcenmc03_1041 or MetaCyc_GHD9_1073_MONOMER | -
MNXR2269_i: dihydrofolate:NADP+ oxidoreductase | H(+) + NADPH + folate <-> dihydrofolate(2-) + NADP(+) | intracellular | 1.5.1.3 | Bcenmc03_1041 | -
MNXR32670_i: 7,8-dihydropteroate:L-glutamate ligase (ADP-forming) | H(+) + dihydrofolate(2-) + ADP + phosphate <-> ATP + L-glutamate + 7,8-dihydropteroate | intracellular | 6.3.2.12, 6.3.2.17 | Bcenmc03_3566 or MetaCyc_GHD9_3642_MONOMER | -
MNXR55231_i: 2-amino-4-hydroxy-6-hydroxymethyl-7,8-dihydropteridine-diphosphate:4-aminobenzoate 2-amino-4-hydroxydihydropteridine-6-methenyltransferase | 2-Amino-4-hydroxy-6-hydroxymethyl-7,8-dihydropteridine diphosphate + 4-aminobenzoate <-> diphosphate(3-) + 7,8-dihydropteroate | intracellular | 2.5.1.15 | Bcenmc03_1269 or MetaCyc_GHD9_1307_MONOMER | -
MNXR1587_i: 2-amino-4-hydroxy-6-hydroxymethyl-7,8-dihydropteridine:4-aminobenzoate 2-amino-4-hydroxydihydropteridine-6-methenyltransferase | H2O + 7,8-dihydropteroate <-> 4-aminobenzoate + 2-amino-6-(hydroxymethyl)-7,8-dihydropteridin-4-ol | intracellular | 2.5.1.15 | Bcenmc03_1269 | -
MNXR55638_i: ATP:2-amino-4-hydroxy-6-hydroxymethyl-7,8-dihydropteridine 6'-pyrophosphotransferase | H(+) + 2-Amino-4-hydroxy-6-hydroxymethyl-7,8-dihydropteridine diphosphate + AMP <-> ATP + 2-amino-6-(hydroxymethyl)-7,8-dihydropteridin-4-ol | intracellular | 2.7.6.3 | Bcenmc03_0726 or MetaCyc_GHD9_749_MONOMER | -
MNXR1567_i: 2-amino-4-hydroxy-6-(D-erythro-1,2,3-trihydroxypropyl)-7,8-dihydropteridine glycolaldehyde-lyase | 7,8-dihydroneopterin <-> glycolaldehyde + 2-amino-6-(hydroxymethyl)-7,8-dihydropteridin-4-ol | intracellular | 4.1.2.25 | Bcenmc03_2999 or Bcenmc03_5132 or MetaCyc_GHD9_5215_MONOMER or MetaCyc_GHD9_3073_MONOMER | -
MNXR467_i: 4-amino-4-deoxychorismate pyruvate-lyase | H(+) + pyruvate + 4-aminobenzoate <-> 4-amino-4-deoxychorismate(1-) | intracellular | 4.1.3.38 | Bcenmc03_0723 or MetaCyc_GHD9_1965_MONOMER | -
MNXR30623_i: chorismate:L-glutamine aminotransferase | chorismate(2-) + L-glutamine zwitterion <-> 4-amino-4-deoxychorismate(1-) + L-glutamate | intracellular | 2.6.1.85 | Bcenmc03_0723 or MetaCyc_GHD9_93_MONOMER or MetaCyc_GHD9_663_MONOMER or MetaCyc_GHD9_779_MONOMER | -
MNXR36005_i: Tetrahydrofolyl-[Glu](n):L-glutamate gamma-ligase (ADP-forming) | Tetrahydrofolyl-[Glu](n) + ATP + L-glutamate <-> Tetrahydrofolyl-[Glu](n) + ADP + phosphate | intracellular | 6.3.2.17 | Bcenmc03_3566 | -
MNXR55940_i: Tetrahydrofolate:L-glutamate gamma-ligase (ADP-forming) | ATP + (6S)-5,6,7,8-tetrahydrofolate + L-glutamate <-> a tetrahydrofolate-glutamate + ADP + phosphate | intracellular | 6.3.2.17 | Bcenmc03_3566 | -
MNXR61132_i: GTP 8,9-lyase (cyclic pyranopterin monophosphate-forming) | H2O + GTP <-> diphosphate(3-) + cyclic pyranopterin monophosphate hydrate | intracellular | 4.1.99.18 | Bcenmc03_1068 or Bcenmc03_2667 or Bcenmc03_7063 | -
MNXR61133_i: R09395 | cyclic pyranopterin monophosphate hydrate + 2 a sulfur acceptor <-> Molybdopterin | intracellular | - | Bcenmc03_1874 or Bcenmc03_1875 | -
MNXR1717_i: R04638 | H2O + 7,8-dihydroneopterin 3'-triphosphate(4-) <-> H(+) + diphosphate(3-) + 7,8-dihydroneopterin 3'-phosphate(2-) | intracellular | 3.6.1.-, 3.6.1.n4 | - | -
MNXR1716_i: R04621 | phosphate + 7,8-dihydroneopterin <-> 7,8-dihydroneopterin 3'-phosphate(2-) + H2O | intracellular | 3.6.1.- | - | -
MNXR14707_i: 5,6,7,8-tetrahydrofolate:NADP+ oxidoreductase | 2 H(+) + 2 NADPH + folate <-> 2 NADP(+) + (6S)-5,6,7,8-tetrahydrofolate | intracellular | 1.5.1.3 | Bcenmc03_1041 | -
MNXR8748_i: 7-aminomethyl-7-carbaguanine:NADP+ oxidoreductase | 3 H(+) + 7-cyano-7-deazaguanine + 2 NADPH <-> 7-ammoniomethyl-7-deazaguanine + 2 NADP(+) | intracellular | 1.7.1.13 | Bcenmc03_2764 or MetaCyc_GHD9_2837_MONOMER | -
MNXR59148_i: GTP 8,9-hydrolase | H(+) + H2O + GTP <-> Formamidopyrimidine nucleoside triphosphate | intracellular | 3.5.4.16 | Bcenmc03_4480 | -
MNXR59764_i: formamidopyrimidine nucleoside triphosphate amidohydrolase | H2O + Formamidopyrimidine nucleoside triphosphate <-> 2 H(+) + formate + triaminopyrimidine triphosphate | intracellular | 3.5.4.16 | Bcenmc03_4480 | -
MNXR59765_i: 2,5-Diaminopyrimidine nucleoside triphosphate mutase | H(+) + triaminopyrimidine triphosphate <-> 2,5-Diamino-6-(5'-triphosphoryl-3',4'-trihydroxy-2'-oxopentyl)- amino-4-oxopyrimidine | intracellular | 3.5.4.16 | Bcenmc03_4480 | -
MNXR59688_i: 2-Amino-4-hydroxy-6-(erythro-1,2,3-trihydroxypropyl) dihydropteridine triphosphate hydrolase | H(+) + H2O + 7,8-dihydroneopterin 3'-triphosphate(4-) <-> 2,5-Diamino-6-(5'-triphosphoryl-3',4'-trihydroxy-2'-oxopentyl)- amino-4-oxopyrimidine | intracellular | 3.5.4.16 | Bcenmc03_4480 | -
MNXR19155_i: 7-carboxy-7-carbaguanine:ammonia ligase (ADP-forming) | H(+) + H2O + 7-cyano-7-deazaguanine + ADP + phosphate <-> NH4(+) + ATP + 7-carboxy-7-deazaguanine | intracellular | 6.3.4.20 | Bcenmc03_3135 | -
MNXR4511_i: 2-amino-4-hydroxy-6-(erythro-1,2,3-trihydroxypropyl) dihydropteridine triphosphate lyase | H(+) + triphosphate(4-) + 6-pyruvoyl-5,6,7,8-tetrahydropterin <-> H(+) + 7,8-dihydroneopterin 3'-triphosphate(4-) | intracellular | 4.2.3.12 | Bcenmc03_3133 or Bcenmc03_4938 | -
MNXR19140_i: 7,8-dihydroneopterin 3'-triphosphate acetaldehyde-lyase (6-carboxy-5,6,7,8-tetrahydropterin and triphosphate-forming) | H(+) + H2O + 7,8-dihydroneopterin 3'-triphosphate(4-) <-> 2 H(+) + 6-carboxy-5,6,7,8-tetrahydropterin + triphosphate(4-) + acetaldehyde | intracellular | 4.1.2.50 | Bcenmc03_3133 or Bcenmc03_4938 | -

Genes: Bcenmc03_1041, MetaCyc_GHD9_1073_MONOMER, Bcenmc03_0723, MetaCyc_GHD9_93_MONOMER, MetaCyc_GHD9_663_MONOMER, MetaCyc_GHD9_779_MONOMER, MetaCyc_GHD9_1965_MONOMER, Bcenmc03_3566, MetaCyc_GHD9_3642_MONOMER, Bcenmc03_1269, MetaCyc_GHD9_1307_MONOMER, Bcenmc03_0726, MetaCyc_GHD9_749_MONOMER, Bcenmc03_2999, Bcenmc03_5132, MetaCyc_GHD9_5215_MONOMER, MetaCyc_GHD9_3073_MONOMER, Bcenmc03_4480, Bcenmc03_3133, Bcenmc03_4938, Bcenmc03_1068, Bcenmc03_2667, Bcenmc03_7063, Bcenmc03_1874, Bcenmc03_1875, Bcenmc03_3135, Bcenmc03_2764, MetaCyc_GHD9_2837_MONOMER